# Cardiolipin Biosynthesis CL(i-12:0/i-14:0/i-12:0/i-22:0) (SMP0051833, PW052741)

Organism: Homo sapiens
Category: Disease

## Summary
Cardiolipin (CL) is an important component of the inner mitochondrial membrane where it constitutes about 20% of the total lipid composition. It is essential for the optimal function of numerous enzymes that are involved in mitochondrial energy metabolism. (Wikipedia) Cardiolipin biosynthesis occurs mainly in the mitochondria, but there also exists an alternative synthesis route for CDP-diacylglycerol that takes place in the endoplasmic reticulum. This second route may supplement this pathway. All membrane-localized enzymes are coloured dark green in the image. First, dihydroxyacetone phosphate (or glycerone phosphate) from glycolysis is used by the cytosolic enzyme glycerol-3-phosphate dehydrogenase [NAD(+)] to synthesize sn-glycerol 3-phosphate. Second, the mitochondrial outer membrane enzyme glycerol-3-phosphate acyltransferase esterifies an acyl-group to the sn-1 position of sn-glycerol 3-phosphate to form 1-acyl-sn-glycerol 3-phosphate (lysophosphatidic acid or LPA). Third, the enzyme 1-acyl-sn-glycerol-3-phosphate acyltransferase converts LPA into phosphatidic acid (PA or 1,2-diacyl-sn-glycerol 3-phosphate) by esterifying an acyl-group to the sn-2 position of the glycerol backbone. PA is then transferred to the inner mitochondrial membrane to continue cardiolipin synthesis. Fourth, magnesium-dependent phosphatidate cytidylyltransferase catalyzes the conversion of PA into CDP-diacylglycerol. Fifth, CDP-diacylglycerol--glycerol-3-phosphate 3-phosphatidyltransferase synthesizes phosphatidylglycerophosphate (PGP). Sixth, phosphatidylglycerophosphatase and protein-tyrosine phosphatase dephosphorylates PGP to form phosphatidylglycerol (PG). Last, cardiolipin synthase catalyzes the synthesis of cardiolipin by transferring a phosphatidyl group from a second CDP-diacylglycerol to PG. It requires a divalent metal cation cofactor. Newly synthesized cardiolipins undergo remodeling, a process carried out by the enzyme tafazzin. A mutated tafazzin gene disrupts this post-synthetic remodeling and causes Barth syndrome (BTHS), an X-linked human disease (PMID: 16973164). BTHS patients seem to lack acyl specificity and consequently, many potential cardiolipin species can exist (PMID: 16226238).

## Proteins
Phosphatidate cytidylyltransferase 2 (CDS2, O95674); Cardiolipin synthase (CRLS1, Q9UJA2); CDP-diacylglycerol--glycerol-3-phosphate 3-phosphatidyltransferase, mitochondrial (PGS1, Q32NB8); Glycerol-3-phosphate acyltransferase 1, mitochondrial (GPAM, Q9HCL2); Glycerol-3-phosphate dehydrogenase [NAD(+)], cytoplasmic (GPD1, P21695); Phosphatidylglycerophosphatase and protein-tyrosine phosphatase 1 (PTPMT1, Q8WUK0); 1-acyl-sn-glycerol-3-phosphate acyltransferase epsilon (AGPAT5, Q9NUQ2)

## Metabolites
CDP-DG(i-12:0/i-14:0); CDP-DG(i-12:0/i-22:0); CL(i-12:0/i-14:0/i-12:0/i-22:0); Coenzyme A; Cytidine monophosphate; Cytidine triphosphate; Dihydroxyacetone phosphate; Glycerol 3-phosphate; Hydrogen Ion; Isododecanoyl-CoA; Isotetradecanoyl-CoA; LPA(i-12:0/0:0); NAD; NADH; PA(i-12:0/i-14:0); PG(i-12:0/i-14:0); PGP(i-12:0/i-14:0); Phosphate; Pyrophosphate; Water

## Reactions
1. NADH + Dihydroxyacetone phosphate + Hydrogen Ion => NAD + Glycerol 3-phosphate; catalysed by Glycerol-3-phosphate dehydrogenase [NAD(+)], cytoplasmic (GPD1)
2. Isododecanoyl-CoA + Glycerol 3-phosphate => Coenzyme A + LPA(i-12:0/0:0); catalysed by Glycerol-3-phosphate acyltransferase 1, mitochondrial (GPAM)
3. LPA(i-12:0/0:0) + Isotetradecanoyl-CoA => Coenzyme A + PA(i-12:0/i-14:0); catalysed by 1-acyl-sn-glycerol-3-phosphate acyltransferase epsilon (AGPAT5)
4. PA(i-12:0/i-14:0) + Cytidine triphosphate => Pyrophosphate + CDP-DG(i-12:0/i-14:0); catalysed by Phosphatidate cytidylyltransferase 2 (CDS2); EC 2.7.7.41
5. Glycerol 3-phosphate + CDP-DG(i-12:0/i-14:0) => Cytidine monophosphate + PGP(i-12:0/i-14:0); catalysed by CDP-diacylglycerol--glycerol-3-phosphate 3-phosphatidyltransferase, mitochondrial (PGS1); EC 2.7.8.5
6. PGP(i-12:0/i-14:0) + Water => PG(i-12:0/i-14:0) + Phosphate; catalysed by Phosphatidylglycerophosphatase and protein-tyrosine phosphatase 1 (PTPMT1)
7. CDP-DG(i-12:0/i-22:0) + PG(i-12:0/i-14:0) => Cytidine monophosphate + CL(i-12:0/i-14:0/i-12:0/i-22:0); catalysed by Cardiolipin synthase (CRLS1)

## Linked pathways
Glycolysis via Dihydroxyacetone phosphate

## References
PMID 16678169, PMID 21173190, PMID 22409430, PMID 18238778, PMID 16460752, PMID 24549054, PMID 7772607, PMID 14702039, PMID 17974005